Vitamin B6 metabolism in Campylobacter lari RM2100
Subsystem of AGORA 1.03 Campylobacter lari RM2100, a genome-scale metabolic model of Campylobacter lari RM2100. It holds 13 reactions and 8 genes.

reaction | equation | compartment | EC | gene rule | PMID
Erythrose 4-phosphate dehydrogenase | D-Erythrose 4-phosphate + H2O + NAD+ <-> 4-Phospho-D-erythronate + 2 H+ + NADH | cytosol | 1.2.1.72 | 306263.1.peg.681 | -
Erythronate 4-phosphate (4per) dehydrogenase | 4-Phospho-D-erythronate + NAD+ <-> H+ + NADH + 2-Oxo-3-hydroxy-4-phosphobutanoate | cytosol | 1.1.1.290 | 306263.1.peg.37 | -
O-Phospho-4-hydroxy-L-threonine:2-oxoglutarate aminotransferase | L-glutamate(1-) + 2-Oxo-3-hydroxy-4-phosphobutanoate <-> 2-Oxoglutarate + O-Phospho-4-hydroxy-L-threonine | cytosol | 2.6.1.52 | 306263.1.peg.300 | -
4-Hydroxy-L-threonine synthase | H2O + O-Phospho-4-hydroxy-L-threonine -> 4-Hydroxy-L-threonine + phosphate | cytosol | 4.2.3, 4.2.3.1 | g.726.peg.1461 | -
Pyridoxine 5-phosphate synthase | 1-deoxy-D-xylulose 5-phosphate + NAD+ + O-Phospho-4-hydroxy-L-threonine -> CO2 + 2 H2O + H+ + NADH + Pyridoxine 5-phosphate + phosphate | cytosol | - | 306263.1.peg.299 | -
pyridoxine 5-phosphate oxidase (anaerboic | NAD+ + Pyridoxine 5-phosphate -> H+ + NADH + Pyridoxal 5-phosphate | cytosol | - | - | -
NAD-dependent threonine 4-phosphate dehydrogenase | NAD+ + O-Phospho-4-hydroxy-L-threonine <-> 2-Amino-3-oxo-4-phosphonooxybutyrate + H+ + NADH | cytosol | - | g.726.peg.1566 or g.726.peg.1566 | -
4-hydroxythreonine-4-phosphate dehydrogenase | 2-Amino-3-oxo-4-phosphonooxybutyrate + H+ -> 3-Amino-2-oxopropyl phosphate + CO2 | cytosol | - | g.726.peg.1566 | -
pyridoxine 5-phosphate synthase | 3-Amino-2-oxopropyl phosphate + 1-deoxy-D-xylulose 5-phosphate -> 2 H2O + H+ + Pyridoxine 5-phosphate + phosphate | cytosol | - | g.726.peg.1401 | -
Pyridoxamine Kinase | ATP + Pyridoxamine -> ADP + H+ + Pyridoxamine 5-phosphate | cytosol | 2.7.1.35 | g.726.peg.455 | -
Pyridoxamine 5-Phosphate Oxidase | H2O + O2 + Pyridoxamine 5-phosphate -> Hydrogen peroxide + Ammonium + Pyridoxal 5-phosphate | cytosol | - | - | -
Pyridoxal Kinase | ATP + Pyridoxal -> ADP + H+ + Pyridoxal 5-phosphate | cytosol | 2.7.1.35 | g.726.peg.455 | -
Pyridoxine Kinase | ATP + Pyridoxine -> ADP + H+ + Pyridoxine 5-phosphate | cytosol | 2.7.1.35 | g.726.peg.455 | -

Genes: g.726.peg.1461, g.726.peg.1566, 306263.1.peg.681, 306263.1.peg.300, 306263.1.peg.299, g.726.peg.1401, 306263.1.peg.37, g.726.peg.455